iCre1355_mixo (FarukEfe/McMasterU-iGEM-2025-Modelling): Arginine and proline metabolism;Urea cycle and metabolism of amino groups
Organism: Chlamydomonas reinhardtii
6 reactions and 4 genes.

- Carbamoyl phosphate + L-Ornithine ⇌ Phosphate + L-Citrulline in the cytosol. ornithine carbamoyltransferase (EC 2.1.3.3), encoded by Cre12.g489700.t1.2.
- ATP + L-Citrulline + L-Aspartate → AMP + Diphosphate + N(omega)-(L-Arginino)succinate + 2 H+ in the cytosol. argininosuccinate synthase (EC 6.3.4.5), encoded by Cre09.g416050.t1.2.
- N(omega)-(L-Arginino)succinate ⇌ Fumarate + L-Arginine in the cytosol. argininosuccinate lyase (EC 4.3.2.1), encoded by Cre01.g021251.t1.1.
- Carbamoyl phosphate + L-Ornithine ⇌ Phosphate + L-Citrulline in the chloroplast. ornithine carbamoyltransferase, chloroplast (EC 2.1.3.3), encoded by Cre12.g489700.t1.2.
- Carbamoyl phosphate + L-Ornithine ⇌ Phosphate + L-Citrulline in the mitochondria. ornithine carbamoyltransferase, mitochondrial (EC 2.1.3.3), encoded by Cre12.g489700.t1.2.
- ATP + L-Glutamate → ADP + L-Glutamate 5-phosphate in the cytosol. glutamate 5-kinase (EC 2.7.2.11), encoded by Cre17.g705850.t1.2.